# Metabolic pathways - Cupriavidus oxalaticus (part 4 of 11)
KEGG pathway cox01100
Organism: Cupriavidus oxalaticus (Prokaryotes > Bacteria > Betaproteobacteria > Cupriavidus)
Derived from the reference map by orthology, which does not show that the pathway is active here.

## Pyrimidine ribonucleotide biosynthesis, UMP => UDP/UTP,CDP/CTP (module M00052, complete in this genome)
2) UDP <=> UTP. ATP + UDP <=> ADP + UTP (R00156, EC 2.7.4.6). Catalysed by nucleoside-diphosphate kinase: E0W60_21320.
3) UTP <=> CTP. ATP + UTP + Ammonia <=> ADP + Orthophosphate + CTP (R00571, EC 6.3.4.2). Catalysed by CTP synthase: E0W60_16180. Alternatively: ATP + UTP + L-Glutamine + H2O <=> ADP + Orthophosphate + CTP + L-Glutamate (R00573, EC 6.3.4.2). Catalysed by CTP synthase: E0W60_16180.
4) CTP <=> CDP. ATP + CDP <=> ADP + CTP (R00570, EC 2.7.4.6). Catalysed by nucleoside-diphosphate kinase: E0W60_21320.

## ADP-LDmanHep biosynthesis, sedoheptulose-7P => ADP-LDmanHep (module M00064, complete in this genome)
1) Sedoheptulose 7-phosphate <=> D-glycero-beta-D-manno-Heptose 7-phosphate (R05645, EC 5.3.1.28). Catalysed by D-sedoheptulose 7-phosphate isomerase: E0W60_27040.
2) D-glycero-beta-D-manno-Heptose 7-phosphate <=> D-glycero-beta-D-manno-Heptose 1,7-bisphosphate. ATP + D-glycero-beta-D-manno-Heptose 7-phosphate <=> ADP + D-glycero-beta-D-manno-Heptose 1,7-bisphosphate (R05646, EC 2.7.1.167). Catalysed by D-glycero-beta-D-manno-heptose-7-phosphate kinase: rfaE1 (E0W60_14515).
3) D-glycero-beta-D-manno-Heptose 1,7-bisphosphate <=> D-glycero-beta-D-manno-Heptose 1-phosphate. D-glycero-beta-D-manno-Heptose 1,7-bisphosphate + H2O <=> D-glycero-beta-D-manno-Heptose 1-phosphate + Orthophosphate (R05647, EC 3.1.3.82). Catalysed by D-glycero-D-manno-heptose 1,7-bisphosphate phosphatase: gmhB (E0W60_13170), E0W60_13725.
4) D-glycero-beta-D-manno-Heptose 1-phosphate <=> ADP-D-glycero-beta-D-manno-heptose. ATP + D-glycero-beta-D-manno-Heptose 1-phosphate <=> Diphosphate + ADP-D-glycero-beta-D-manno-heptose (R05644, EC 2.7.7.70). Catalysed by D-glycero-beta-D-manno-heptose 1-phosphate adenylyltransferase: rfaE2 (E0W60_11285).
5) ADP-D-glycero-beta-D-manno-heptose <=> ADP-L-glycero-beta-D-manno-heptose (R05176, EC 5.1.3.20). Catalysed by ADP-L-glycero-D-manno-heptose 6-epimerase: rfaD (E0W60_14520).

## Tyrosine degradation, tyrosine => homogentisate (module M00044, complete in this genome)
1) L-Tyrosine <=> 3-(4-Hydroxyphenyl)pyruvate. L-Tyrosine + 2-Oxoglutarate <=> 3-(4-Hydroxyphenyl)pyruvate + L-Glutamate (R00734, EC 2.6.1.1, 2.6.1.57, 2.6.1.9). Catalysed by aspartate aminotransferase: E0W60_35225; histidinol-phosphate aminotransferase: E0W60_14465, E0W60_26235; aromatic-amino-acid transaminase: E0W60_10325, E0W60_16005.
2) 3-(4-Hydroxyphenyl)pyruvate <=> Homogentisate. 3-(4-Hydroxyphenyl)pyruvate + Oxygen <=> Homogentisate + CO2 (R02521, EC 1.13.11.27). Catalysed by 4-hydroxyphenylpyruvate dioxygenase: E0W60_02885, hppD (E0W60_10335).
3) Homogentisate <=> 4-Maleylacetoacetate. Homogentisate + Oxygen <=> 4-Maleylacetoacetate (R02519, EC 1.13.11.5). Catalysed by homogentisate 1,2-dioxygenase: E0W60_02285.
4) 4-Maleylacetoacetate <=> 4-Fumarylacetoacetate (R03181, EC 5.2.1.2). Catalysed by maleylacetoacetate isomerase: maiA (E0W60_09675), maiA (E0W60_12380).
5) 4-Fumarylacetoacetate <=> Acetoacetate + Fumarate. Acetoacetate + Fumarate <=> 4-Fumarylacetoacetate + H2O (R01364, EC 3.7.1.2). Catalysed by fumarylacetoacetase: fahA (E0W60_02280); fumarylacetoacetate (FAA) hydrolase: E0W60_11315.

## Coenzyme A biosynthesis, pantothenate => CoA (module M00120, complete in this genome)
1) Pantothenate <=> D-4'-Phosphopantothenate. ATP + Pantothenate <=> ADP + D-4'-Phosphopantothenate (R03018, EC 2.7.1.33). Catalysed by type III pantothenate kinase: E0W60_11275.
2) D-4'-Phosphopantothenate <=> (R)-4'-Phosphopantothenoyl-L-cysteine. CTP + D-4'-Phosphopantothenate + L-Cysteine <=> CMP + Diphosphate + (R)-4'-Phosphopantothenoyl-L-cysteine (R04231, EC 6.3.2.5). Catalysed by phosphopantothenoylcysteine decarboxylase / phosphopantothenate---cysteine ligase: coaBC (E0W60_24310).
3) (R)-4'-Phosphopantothenoyl-L-cysteine <=> Pantetheine 4'-phosphate. (R)-4'-Phosphopantothenoyl-L-cysteine <=> Pantetheine 4'-phosphate + CO2 (R03269, EC 4.1.1.36). Catalysed by phosphopantothenoylcysteine decarboxylase / phosphopantothenate---cysteine ligase: coaBC.
4) Pantetheine 4'-phosphate <=> Dephospho-CoA. ATP + Pantetheine 4'-phosphate <=> Diphosphate + Dephospho-CoA (R03035, EC 2.7.7.3). Catalysed by pantetheine-phosphate adenylyltransferase: E0W60_12405.
5) Dephospho-CoA <=> CoA. ATP + Dephospho-CoA <=> ADP + CoA (R00130, EC 2.7.1.24). Catalysed by dephospho-CoA kinase: E0W60_25350.

## Biotin biosynthesis, pimeloyl-ACP/CoA => biotin (module M00123, complete in this genome)
1) Pimeloyl-[acyl-carrier protein] <=> 8-Amino-7-oxononanoate. Pimeloyl-[acyl-carrier protein] + L-Alanine <=> 8-Amino-7-oxononanoate + Acyl-carrier protein + CO2 (R10124, EC 2.3.1.47). Catalysed by 8-amino-7-oxononanoate synthase: bioF (E0W60_11495).
2) New starting compound: Pimeloyl-CoA <=> 8-Amino-7-oxononanoate. Pimeloyl-CoA + L-Alanine <=> 8-Amino-7-oxononanoate + CoA + CO2 (R03210, EC 2.3.1.47). Catalysed by 8-amino-7-oxononanoate synthase: bioF.
3) 8-Amino-7-oxononanoate <=> 7,8-Diaminononanoate. S-Adenosyl-L-methionine + 8-Amino-7-oxononanoate <=> S-Adenosyl-4-methylthio-2-oxobutanoate + 7,8-Diaminononanoate (R03231, EC 2.6.1.62). Catalysed by adenosylmethionine---8-amino-7-oxononanoate aminotransferase: E0W60_11490.
4) 7,8-Diaminononanoate <=> Dethiobiotin. ATP + 7,8-Diaminononanoate + CO2 <=> ADP + Orthophosphate + Dethiobiotin (R03182, EC 6.3.3.3). Catalysed by dethiobiotin synthetase: bioD (E0W60_11500).
5) Dethiobiotin <=> Biotin. Dethiobiotin + Sulfur donor + 2 S-Adenosyl-L-methionine + 2 e- + 2 H+ <=> Biotin + 2 L-Methionine + 2 5'-Deoxyadenosine (R01078, EC 2.8.1.6). Catalysed by biotin synthase: bioB (E0W60_11505).

## Molybdenum cofactor biosynthesis, GTP => molybdenum cofactor (module M00880, complete in this genome)
1) GTP <=> (8S)-3',8-Cyclo-7,8-dihydroguanosine 5'-triphosphate. GTP + S-Adenosyl-L-methionine + Reduced acceptor <=> (8S)-3',8-Cyclo-7,8-dihydroguanosine 5'-triphosphate + 5'-Deoxyadenosine + L-Methionine + Acceptor (R09394, EC 4.1.99.22). Catalysed by GTP 3',8-cyclase: moaA (E0W60_01535), moaA (E0W60_22235).
2) (8S)-3',8-Cyclo-7,8-dihydroguanosine 5'-triphosphate <=> Precursor Z. (8S)-3',8-Cyclo-7,8-dihydroguanosine 5'-triphosphate + H2O <=> Precursor Z + Diphosphate (R11372, EC 4.6.1.17). Catalysed by cyclic pyranopterin monophosphate synthase: moaC (E0W60_13390).
3) Precursor Z <=> Molybdopterin. Precursor Z + 2 Thiocarboxy-[sulfur-carrier protein] <=> Molybdopterin + 2 Sulfur-carrier protein (R09395, EC 2.8.1.12). Catalysed by molybdopterin synthase catalytic subunit: moaE (E0W60_20785).
4) Molybdopterin <=> Adenylated molybdopterin. ATP + Molybdopterin <=> Diphosphate + Adenylated molybdopterin (R09726, EC 2.7.7.75). Catalysed by molybdopterin adenylyltransferase: E0W60_22815.
5) Adenylated molybdopterin <=> Molybdoenzyme molybdenum cofactor. Adenylated molybdopterin + Molybdate <=> Molybdoenzyme molybdenum cofactor + AMP + H2O (R09735, EC 2.10.1.1). Catalysed by molybdopterin molybdotransferase: E0W60_01550, E0W60_20795, E0W60_22245.

## GABA (gamma-Aminobutyrate) shunt (module M00027, complete in this genome)
1) L-Glutamate <=> 4-Aminobutanoate. L-Glutamate <=> 4-Aminobutanoate + CO2 (R00261, EC 4.1.1.15). Catalysed by glutamate decarboxylase: panP (E0W60_18510).
2) 4-Aminobutanoate <=> Succinate semialdehyde. 4-Aminobutanoate + 2-Oxoglutarate <=> Succinate semialdehyde + L-Glutamate (R01648, EC 2.6.1.19). Catalysed by 4-aminobutyrate aminotransferase: gabT (E0W60_09735), E0W60_32040; 4-aminobutyrate aminotransferase / (S)-3-amino-2-methylpropionate transaminase / 5-aminovalerate transaminase: gabT (E0W60_33385).
3) Succinate semialdehyde <=> Succinate. Succinate semialdehyde + NAD+ + H2O <=> Succinate + NADH + H+ (R00713, EC 1.2.1.16). Catalysed by succinate-semialdehyde dehydrogenase / glutarate-semialdehyde dehydrogenase: gabD (E0W60_01785), E0W60_04085, gabD (E0W60_09740), E0W60_10795, E0W60_30085, E0W60_31725, gabD (E0W60_31755), E0W60_32045, E0W60_33380. Alternatively: Succinate semialdehyde + NADP+ + H2O <=> Succinate + NADPH + H+ (R00714, EC 1.2.1.16, 1.2.1.79). Catalysed by succinate-semialdehyde dehydrogenase / glutarate-semialdehyde dehydrogenase: gabD, E0W60_04085, E0W60_10795, E0W60_30085, E0W60_31725, E0W60_32045, E0W60_33380.

## Adenine ribonucleotide biosynthesis, IMP => ADP,ATP (module M00049, complete in this genome)
1) IMP <=> N6-(1,2-Dicarboxyethyl)-AMP. GTP + IMP + L-Aspartate <=> GDP + Orthophosphate + N6-(1,2-Dicarboxyethyl)-AMP (R01135, EC 6.3.4.4). Catalysed by adenylosuccinate synthase: E0W60_21250.
2) N6-(1,2-Dicarboxyethyl)-AMP <=> AMP. N6-(1,2-Dicarboxyethyl)-AMP <=> Fumarate + AMP (R01083, EC 4.3.2.2). Catalysed by adenylosuccinate lyase: E0W60_24700.
3) AMP <=> ADP. ATP + AMP <=> 2 ADP (R00127, EC 2.7.4.3). Catalysed by adenylate kinase: E0W60_13630.
4) ADP <=> ATP. ATP + NDP <=> ADP + Nucleoside triphosphate (R00331, EC 2.7.4.6). Catalysed by nucleoside-diphosphate kinase: E0W60_21320.

## Entner-Doudoroff pathway, glucose-6P => glyceraldehyde-3P + pyruvate (module M00008, complete in this genome)
1) beta-D-Glucose 6-phosphate <=> D-Glucono-1,5-lactone 6-phosphate. beta-D-Glucose 6-phosphate + NADP+ <=> D-Glucono-1,5-lactone 6-phosphate + NADPH + H+ (R02736, EC 1.1.1.363, 1.1.1.49). Catalysed by glucose-6-phosphate 1-dehydrogenase: zwf (E0W60_01680), zwf (E0W60_05975), zwf (E0W60_12140).
2) D-Glucono-1,5-lactone 6-phosphate <=> 6-Phospho-D-gluconate. D-Glucono-1,5-lactone 6-phosphate + H2O <=> 6-Phospho-D-gluconate (R02035, EC 3.1.1.31). Catalysed by 6-phosphogluconolactonase: pgl (E0W60_05970).
3) 6-Phospho-D-gluconate <=> 2-Dehydro-3-deoxy-6-phospho-D-gluconate. 6-Phospho-D-gluconate <=> 2-Dehydro-3-deoxy-6-phospho-D-gluconate + H2O (R02036, EC 4.2.1.12). Catalysed by phosphogluconate dehydratase: E0W60_05980, E0W60_16145.
4) 2-Dehydro-3-deoxy-6-phospho-D-gluconate <=> D-Glyceraldehyde 3-phosphate + Pyruvate (R05605, EC 4.1.2.14). Catalysed by 2-dehydro-3-deoxyphosphogluconate aldolase / (4S)-4-hydroxy-2-oxoglutarate aldolase: E0W60_00245.

## Assimilatory sulfate reduction, sulfate => H2S (module M00176, complete in this genome)
1) Sulfate <=> Adenylyl sulfate. ATP + Sulfate <=> Diphosphate + Adenylyl sulfate (R00529, EC 2.7.7.4). Catalysed by bifunctional enzyme CysN/CysC: cysN (E0W60_08075); sulfate adenylyltransferase subunit 1: E0W60_24065; sulfate adenylyltransferase subunit 2: cysD (E0W60_08080), cysD (E0W60_24070).
2) Adenylyl sulfate <=> 3'-Phosphoadenylyl sulfate. ATP + Adenylyl sulfate <=> ADP + 3'-Phosphoadenylyl sulfate (R00509, EC 2.7.1.25). Catalysed by bifunctional enzyme CysN/CysC: cysN.
3) 3'-Phosphoadenylyl sulfate <=> Sulfite. Thioredoxin + 3'-Phosphoadenylyl sulfate <=> Thioredoxin disulfide + Sulfite + Adenosine 3',5'-bisphosphate (R02021, EC 1.8.4.8). Catalysed by phosphoadenosine phosphosulfate reductase: E0W60_24075.
4) Sulfite <=> Hydrogen sulfide. Hydrogen sulfide + 3 NADP+ + 3 H2O <=> Sulfite + 3 NADPH + 3 H+ (R00858, EC 1.8.1.2). Catalysed by sulfite reductase (NADPH) flavoprotein alpha-component: E0W60_05720; sulfite reductase (NADPH) hemoprotein beta-component: E0W60_20550, E0W60_24085.

## Glycine cleavage system (module M00621, complete in this genome)
1) Glycine + Lipoylprotein <=> [Protein]-S8-aminomethyldihydrolipoyllysine + CO2 (R03425, EC 1.4.4.2). Catalysed by glycine cleavage system P protein (glycine dehydrogenase): gcvP (E0W60_27270).
2) [Protein]-S8-aminomethyldihydrolipoyllysine + Tetrahydrofolate <=> Dihydrolipoylprotein + 5,10-Methylenetetrahydrofolate + Ammonia (R04125, EC 2.1.2.10). Catalysed by glycine cleavage system T protein (aminomethyltransferase): gcvT (E0W60_27260), E0W60_31905.
3) Dihydrolipoylprotein <=> Lipoylprotein. Dihydrolipoylprotein + NAD+ <=> Lipoylprotein + NADH + H+ (R03815, EC 1.8.1.4). Catalysed by dihydrolipoyl dehydrogenase: E0W60_10405, lpdA.
4) From the substrate of step 2: Glycine + Tetrahydrofolate <=> Ammonia + 5,10-Methylenetetrahydrofolate. Glycine + Tetrahydrofolate + NAD+ <=> 5,10-Methylenetetrahydrofolate + Ammonia + CO2 + NADH + H+ (R01221, EC 1.4.1.27). Catalysed by glycine cleavage system P protein (glycine dehydrogenase): gcvP; dihydrolipoyl dehydrogenase: E0W60_10405, lpdA; glycine cleavage system T protein (aminomethyltransferase): gcvT, E0W60_31905; glycine cleavage system H protein: gcvH (E0W60_27265).

## Dissimilatory nitrate reduction, nitrate => ammonia (module M00530, complete in this genome)
1) Nitrate <=> Nitrite. Nitrite + Acceptor + H2O <=> Nitrate + Reduced acceptor (R00798, EC 1.7.99.-). Catalysed by nitrate reductase / nitrite oxidoreductase, alpha subunit: E0W60_04785; nitrate reductase / nitrite oxidoreductase, beta subunit: narH (E0W60_04790); assimilatory nitrate reductase catalytic subunit: E0W60_08795; nitrate reductase gamma subunit: narI (E0W60_04800); nitrate reductase (cytochrome): napA (E0W60_09055); nitrate reductase (cytochrome), electron transfer subunit: E0W60_09050. Alternatively: Nitrate + Hydroquinone <=> Nitrite + Quinone + H2O (R09497, EC 1.7.5.1). Catalysed by nitrate reductase / nitrite oxidoreductase, alpha subunit: E0W60_04785; nitrate reductase / nitrite oxidoreductase, beta subunit: narH; nitrate reductase gamma subunit: narI. Alternatively: 2 Ferrocytochrome + Nitrate <=> 2 Ferricytochrome + Nitrite + H2O (R03071, EC 1.9.6.1). Catalysed by nitrate reductase (cytochrome): napA.
2) Nitrite <=> Ammonia. Ammonia + 3 NAD+ + 2 H2O <=> Nitrite + 3 NADH + 3 H+ (R00787, EC 1.7.1.15, 1.7.1.4). Catalysed by nitrite reductase (NADH) large subunit: nirB (E0W60_08810); nitrite reductase (NADH) small subunit: nirD (E0W60_08805); nitrite reductase [NAD(P)H] large subunit: E0W60_08800.

## Catechol ortho-cleavage, catechol => 3-oxoadipate (module M00568, complete in this genome)
1) Catechol <=> cis,cis-Muconate. Catechol + Oxygen <=> cis,cis-Muconate (R00817, EC 1.13.11.1). Catalysed by catechol 1,2-dioxygenase: E0W60_19730, catA (E0W60_32255).
2) cis,cis-Muconate <=> (S)-5-Oxo-2,5-dihydrofuran-2-acetate (R06989, EC 5.5.1.1). Catalysed by muconate cycloisomerase: E0W60_20510, E0W60_36580, E0W60_36915.
3) (S)-5-Oxo-2,5-dihydrofuran-2-acetate <=> 2-Oxo-2,3-dihydrofuran-5-acetate (R06990, EC 5.3.3.4). Catalysed by muconolactone D-isomerase: catC (E0W60_20515), catC (E0W60_35145).
4) 2-Oxo-2,3-dihydrofuran-5-acetate <=> 3-Oxoadipate. 2-Oxo-2,3-dihydrofuran-5-acetate + H2O <=> 3-Oxoadipate (R02991, EC 3.1.1.24). Catalysed by 3-oxoadipate enol-lactonase: E0W60_11335, pcaD (E0W60_20520); 3-oxoadipate enol-lactonase / 4-carboxymuconolactone decarboxylase: pcaD (E0W60_04925).

## Leucine biosynthesis, 2-oxoisovalerate => 2-oxoisocaproate (module M00432, complete in this genome)
1) 3-Methyl-2-oxobutanoic acid + Acetyl-CoA <=> alpha-Isopropylmalate. alpha-Isopropylmalate + CoA <=> Acetyl-CoA + 3-Methyl-2-oxobutanoic acid + H2O (R01213, EC 2.3.3.13). Catalysed by 2-isopropylmalate synthase: E0W60_05465, E0W60_15425.
2) alpha-Isopropylmalate => (2R,3S)-3-Isopropylmalate. alpha-Isopropylmalate <=> 2-Isopropylmaleate + H2O (R03968, EC 4.2.1.33). Catalysed by 3-isopropylmalate/(R)-2-methylmalate dehydratase large subunit: E0W60_06300, E0W60_09305, leuC (E0W60_12605), leuC (E0W60_19705), leuC (E0W60_22435); 3-isopropylmalate/(R)-2-methylmalate dehydratase small subunit: E0W60_06295, leuD (E0W60_12610), leuD (E0W60_19700), leuD (E0W60_22425). Then: (2R,3S)-3-Isopropylmalate <=> 2-Isopropylmaleate + H2O (R04001, EC 4.2.1.33). Catalysed by 3-isopropylmalate/(R)-2-methylmalate dehydratase large subunit: E0W60_06300, E0W60_09305, leuC; 3-isopropylmalate/(R)-2-methylmalate dehydratase small subunit: E0W60_06295, leuD.
3) (2R,3S)-3-Isopropylmalate <=> 4-Methyl-2-oxopentanoate. (2R,3S)-3-Isopropylmalate + NAD+ <=> (2S)-2-Isopropyl-3-oxosuccinate + NADH + H+ (R04426, EC 1.1.1.85). Catalysed by 3-isopropylmalate dehydrogenase: leuB (E0W60_22420). Then: 4-Methyl-2-oxopentanoate + CO2 <=> (2S)-2-Isopropyl-3-oxosuccinate (R01652). Non-enzymatic.

## Fatty acid biosynthesis, initiation (module M00082, complete in this genome)
1) Acetyl-CoA <=> Malonyl-CoA. ATP + Acetyl-CoA + HCO3- <=> ADP + Orthophosphate + Malonyl-CoA (R00742, EC 6.4.1.2). Catalysed by acetyl-CoA carboxylase, biotin carboxylase subunit: accC (E0W60_24945), E0W60_34765; acetyl-CoA carboxylase carboxyl transferase subunit alpha: E0W60_16360; acetyl-CoA carboxylase carboxyl transferase subunit beta: E0W60_22380; acetyl-CoA carboxylase biotin carboxyl carrier protein: E0W60_24940, E0W60_34735; acetyl-CoA/propionyl-CoA/long-chain acyl-CoA carboxylase, biotin carboxylase, biotin carboxyl carrier protein: E0W60_18095.
2) Malonyl-CoA <=> Malonyl-[acyl-carrier protein]. Malonyl-CoA + Acyl-carrier protein <=> CoA + Malonyl-[acyl-carrier protein] (R01626, EC 2.3.1.39). Catalysed by [acyl-carrier-protein] S-malonyltransferase: fabD (E0W60_22175).
3) From the substrate of step 1: Acetyl-CoA <=> Acetyl-[acyl-carrier protein]. Reaction R01624. No gene is listed for this step.
4) Acetyl-[acyl-carrier protein] + Malonyl-[acyl-carrier protein] <=> Acetoacetyl-[acp]. Reaction R04355 (E0W60_02265, fabF), as in step 1 of module M00083.
- Alternative to steps 3-4: Acetyl-CoA + Malonyl-[acyl-carrier protein] <=> Acetoacetyl-[acp]. Acetyl-CoA + Malonyl-[acyl-carrier protein] <=> Acetoacetyl-[acp] + CoA + CO2 (R10707, EC 2.3.1.180). Catalysed by 3-oxoacyl-[acyl-carrier-protein] synthase III: E0W60_22180.

## dTDP-L-Rha biosynthesis, Glc-1P => dTDP-L-Rha (module M00793, complete in this genome)
1) D-Glucose 1-phosphate <=> dTDP-glucose. dTTP + D-Glucose 1-phosphate <=> Diphosphate + dTDP-glucose (R02328, EC 2.7.7.24). Catalysed by glucose-1-phosphate thymidylyltransferase: rfbA (E0W60_00105), rfbA (E0W60_23655).
2) dTDP-glucose <=> dTDP-4-oxo-6-deoxy-D-glucose. dTDP-glucose <=> dTDP-4-oxo-6-deoxy-D-glucose + H2O (R06513, EC 4.2.1.46). Catalysed by dTDP-glucose 4,6-dehydratase: rfbB (E0W60_00095), rfbB (E0W60_23665).
3) dTDP-4-oxo-6-deoxy-D-glucose <=> dTDP-4-dehydro-beta-L-rhamnose (R06514, EC 5.1.3.13). Catalysed by dTDP-4-dehydrorhamnose 3,5-epimerase: rfbC (E0W60_00110), rfbC (E0W60_23650).
4) dTDP-4-dehydro-beta-L-rhamnose <=> dTDP-L-rhamnose. dTDP-L-rhamnose + NADP+ <=> dTDP-4-dehydro-beta-L-rhamnose + NADPH + H+ (R02777, EC 1.1.1.133). Catalysed by dTDP-4-dehydrorhamnose reductase: rfbD (E0W60_00100), rfbD (E0W60_23660).

## Lipoic acid biosynthesis, plants and bacteria, octanoyl-ACP => dihydrolipoyl-E2/H (module M00881, complete in this genome)
1) Octanoyl-[acp] <=> [Lipoyl-carrier protein E2]-N6-octanoyl-L-lysine. Octanoyl-[acp] + Lipoyl-carrier protein E2 <=> [Lipoyl-carrier protein E2]-N6-octanoyl-L-lysine + Acyl-carrier protein (R12427, EC 2.3.1.181). Catalysed by lipoyl(octanoyl) transferase: lipB (E0W60_11220).
2) [Lipoyl-carrier protein E2]-N6-octanoyl-L-lysine <=> Enzyme N6-(dihydrolipoyl)lysine. [Lipoyl-carrier protein E2]-N6-octanoyl-L-lysine + [Fe-S] cluster scaffold protein carrying a [4Fe-4S]2+ cluster + 2 S-Adenosyl-L-methionine + 2 Reduced [2Fe-2S] ferredoxin + 8 H+ <=> Enzyme N6-(dihydrolipoyl)lysine + [Fe-S] cluster scaffold protein + 2 Hydrogen sulfide + 4 Fe2+ + 2 L-Methionine + 2 5'-Deoxyadenosine + 2 Oxidized [2Fe-2S] ferredoxin (R12423, EC 2.8.1.8). Catalysed by lipoyl synthase: lipA (E0W60_11225), lipA (E0W60_32095).
3) From the substrate of step 1: Octanoyl-[acp] <=> [Glycine cleavage system H]-N6-octanoyl-L-lysine. Octanoyl-[acp] + Glycine cleavage system H <=> [Glycine cleavage system H]-N6-octanoyl-L-lysine + Acyl-carrier protein (R12428, EC 2.3.1.181). Catalysed by lipoyl(octanoyl) transferase: lipB.
4) [Glycine cleavage system H]-N6-octanoyl-L-lysine <=> Dihydrolipoylprotein. [Glycine cleavage system H]-N6-octanoyl-L-lysine + [Fe-S] cluster scaffold protein carrying a [4Fe-4S]2+ cluster + 2 S-Adenosyl-L-methionine + 2 Reduced [2Fe-2S] ferredoxin + 8 H+ <=> Dihydrolipoylprotein + [Fe-S] cluster scaffold protein + 2 Hydrogen sulfide + 4 Fe2+ + 2 L-Methionine + 2 5'-Deoxyadenosine + 2 Oxidized [2Fe-2S] ferredoxin (R12424, EC 2.8.1.8). Catalysed by lipoyl synthase: lipA.

## Guanine ribonucleotide degradation, GMP => Urate (module M00959, complete in this genome)
1) GMP <=> Guanosine. GMP + H2O <=> Guanosine + Orthophosphate (R01227, EC 3.1.3.5). Catalysed by 5'/3'-nucleotidase: E0W60_08010, surE.
2) Guanosine <=> Guanine. Guanosine + Orthophosphate <=> Guanine + alpha-D-Ribose 1-phosphate (R02147, EC 2.4.2.1). Catalysed by purine-nucleoside/S-methyl-5'-thioadenosine phosphorylase / adenosine deaminase: pgeF; purine/pyrimidine-nucleoside phosphorylase: E0W60_24380.
3) Guanine <=> Xanthine. Guanine + H2O <=> Xanthine + Ammonia (R01676, EC 3.5.4.3). Catalysed by guanine deaminase: guaD (E0W60_15285).
4) Xanthine <=> Urate. Reaction R02103 (E0W60_10310, E0W60_10315, xdhA, xdhB, E0W60_10320), as in step 7 of module M00958.

## UDP-MurNAc biosynthesis, anhMurNAc => UDP-MurNAc (module M00996, complete in this genome)
1) 1,6-Anhydro-N-acetyl-beta-muramate <=> N-Acetylmuramic acid 6-phosphate. ATP + 1,6-Anhydro-N-acetyl-beta-muramate + H2O <=> ADP + N-Acetylmuramic acid 6-phosphate (R12755, EC 2.7.1.170). Catalysed by anhydro-N-acetylmuramic acid kinase: E0W60_13010.
2) N-Acetylmuramic acid 6-phosphate <=> N-Acetylmuramate. N-Acetylmuramic acid 6-phosphate + H2O <=> N-Acetylmuramate + Orthophosphate (R11785, EC 3.1.3.105). Catalysed by N-acetyl-D-muramate 6-phosphate phosphatase: gph (E0W60_14430).
3) N-Acetylmuramate <=> N-Acetylmuramic acid alpha-1-phosphate. N-Acetylmuramate + ATP <=> N-Acetylmuramic acid alpha-1-phosphate + ADP (R11024, EC 2.7.1.221). Catalysed by N-acetylmuramate 1-kinase: E0W60_13120.
4) N-Acetylmuramic acid alpha-1-phosphate <=> UDP-N-acetylmuramate. N-Acetylmuramic acid alpha-1-phosphate + UTP <=> UDP-N-acetylmuramate + Diphosphate (R11025, EC 2.7.7.99). Catalysed by N-acetyl-alpha-D-muramate 1-phosphate uridylyltransferase: E0W60_13105.

## Serine biosynthesis, glycerate-3P => serine (module M00020, complete in this genome)
1) 3-Phospho-D-glycerate <=> 3-Phosphonooxypyruvate. 3-Phospho-D-glycerate + NAD+ <=> 3-Phosphonooxypyruvate + NADH + H+ (R01513, EC 1.1.1.95). Catalysed by D-3-phosphoglycerate dehydrogenase / 2-oxoglutarate reductase: E0W60_02625, E0W60_09085, E0W60_27740, E0W60_29520, E0W60_30070.
2) 3-Phosphonooxypyruvate <=> O-Phospho-L-serine. O-Phospho-L-serine + 2-Oxoglutarate <=> 3-Phosphonooxypyruvate + L-Glutamate (R04173, EC 2.6.1.52). Catalysed by phosphoserine aminotransferase: serC (E0W60_14455).
3) O-Phospho-L-serine <=> L-Serine. O-Phospho-L-serine + H2O <=> L-Serine + Orthophosphate (R00582, EC 3.1.3.3). Catalysed by phosphoserine phosphatase: serB (E0W60_17180).

## Phenylalanine biosynthesis, chorismate => phenylpyruvate => phenylalanine (module M00024, complete in this genome)
1) Chorismate <=> Prephenate (R01715, EC 5.4.99.5). Catalysed by chorismate mutase / prephenate dehydratase: pheA (E0W60_14460).
2) Prephenate <=> Phenylpyruvate. Prephenate <=> Phenylpyruvate + H2O + CO2 (R01373, EC 4.2.1.51). Catalysed by chorismate mutase / prephenate dehydratase: pheA.
3) Phenylpyruvate <=> L-Phenylalanine. L-Phenylalanine + 2-Oxoglutarate <=> Phenylpyruvate + L-Glutamate (R00694, EC 2.6.1.1, 2.6.1.57, 2.6.1.9). Catalysed by aspartate aminotransferase: E0W60_35225; histidinol-phosphate aminotransferase: E0W60_14465, E0W60_26235; aromatic-amino-acid transaminase: E0W60_10325, E0W60_16005.

## Proline biosynthesis, glutamate => proline (module M00015, complete in this genome)
1) L-Glutamate <=> L-Glutamyl 5-phosphate. ATP + L-Glutamate <=> ADP + L-Glutamyl 5-phosphate (R00239, EC 2.7.2.11). Catalysed by glutamate 5-kinase: E0W60_25300.
2) L-Glutamyl 5-phosphate <=> L-Glutamate 5-semialdehyde. L-Glutamate 5-semialdehyde + Orthophosphate + NADP+ <=> L-Glutamyl 5-phosphate + NADPH + H+ (R03313, EC 1.2.1.41). Catalysed by glutamate-5-semialdehyde dehydrogenase: E0W60_24760.
3) L-Glutamate 5-semialdehyde <=> (S)-1-Pyrroline-5-carboxylate. L-Glutamate 5-semialdehyde <=> (S)-1-Pyrroline-5-carboxylate + H2O (R03314). Non-enzymatic.
4) (S)-1-Pyrroline-5-carboxylate <=> L-Proline. L-Proline + NADP+ <=> (S)-1-Pyrroline-5-carboxylate + NADPH + H+ (R01251, EC 1.5.1.2). Catalysed by pyrroline-5-carboxylate reductase: E0W60_24600.

## UDP-Glc biosynthesis, Glc => UDP-Glc (module M00549, complete in this genome)
1) alpha-D-Glucose <=> alpha-D-Glucose 6-phosphate. Reaction R01786 (glk), as in step 1 of module M00001.
2) alpha-D-Glucose 6-phosphate <=> D-Glucose 1-phosphate. D-Glucose 1-phosphate <=> alpha-D-Glucose 6-phosphate (R00959, EC 5.4.2.2). Catalysed by phosphomannomutase / phosphoglucomutase: E0W60_23580.
3) D-Glucose 1-phosphate <=> UDP-glucose. UTP + D-Glucose 1-phosphate <=> Diphosphate + UDP-glucose (R00289, EC 2.7.7.9). Catalysed by UTP--glucose-1-phosphate uridylyltransferase: galU (E0W60_18240), galU (E0W60_23015), galU (E0W60_29860), galU (E0W60_31300).

## Betaine biosynthesis, choline => betaine (module M00555, complete in this genome)
1) Choline <=> Betaine aldehyde. Choline + Acceptor <=> Betaine aldehyde + Reduced acceptor (R01025, EC 1.1.99.1). Catalysed by choline dehydrogenase: betA (E0W60_04295).
2) Betaine aldehyde <=> Betaine. Betaine aldehyde + NAD+ + H2O <=> Betaine + NADH + 2 H+ (R02565, EC 1.2.1.8). Catalysed by betaine-aldehyde dehydrogenase: E0W60_04290. Alternatively: Betaine aldehyde + NADP+ + H2O <=> Betaine + NADPH + 2 H+ (R02566, EC 1.2.1.8). Catalysed by betaine-aldehyde dehydrogenase: E0W60_04290.

## Phosphatidylethanolamine (PE) biosynthesis, PA => PS => PE (module M00093, complete in this genome)
1) Phosphatidate <=> CDP-diacylglycerol. CTP + Phosphatidate <=> Diphosphate + CDP-diacylglycerol (R01799, EC 2.7.7.41). Catalysed by phosphatidate cytidylyltransferase: E0W60_19935, E0W60_20125.
2) CDP-diacylglycerol <=> Phosphatidylserine. CDP-diacylglycerol + L-Serine <=> CMP + Phosphatidylserine (R01800, EC 2.7.8.8). Catalysed by CDP-diacylglycerol---serine O-phosphatidyltransferase: E0W60_10515, pssA (E0W60_15415).
3) Phosphatidylserine <=> Phosphatidylethanolamine. Phosphatidylserine <=> Phosphatidylethanolamine + CO2 (R02055, EC 4.1.1.65). Catalysed by phosphatidylserine decarboxylase: E0W60_15410.

## GDP-Man biosynthesis, Fru-6P => GDP-Man (module M01000, complete in this genome)
1) D-Fructose 6-phosphate <=> D-Mannose 6-phosphate. D-Mannose 6-phosphate <=> D-Fructose 6-phosphate (R00772, EC 5.3.1.8). Catalysed by mannose-1-phosphate guanylyltransferase / mannose-6-phosphate isomerase: E0W60_23645.
2) D-Mannose 6-phosphate <=> D-Mannose 1-phosphate (R01818, EC 5.4.2.8). Catalysed by phosphomannomutase / phosphoglucomutase: E0W60_23580.
3) D-Mannose 1-phosphate <=> GDP-mannose. GTP + D-Mannose 1-phosphate <=> Diphosphate + GDP-mannose (R00885, EC 2.7.7.13). Catalysed by mannose-1-phosphate guanylyltransferase / mannose-6-phosphate isomerase: E0W60_23645.

## GDP-6-deoxy-Tal biosynthesis, GDP-Man => GDP-6-deoxy-Tal (module M01019, complete in this genome)
1) GDP-mannose <=> GDP-4-dehydro-6-deoxy-D-mannose. GDP-mannose <=> GDP-4-dehydro-6-deoxy-D-mannose + H2O (R00888, EC 4.2.1.47). Catalysed by GDPmannose 4,6-dehydratase: gmd (E0W60_23620).
2) GDP-4-dehydro-6-deoxy-D-mannose <=> GDP-6-deoxy-D-talose. GDP-6-deoxy-D-talose + NAD+ <=> GDP-4-dehydro-6-deoxy-D-mannose + NADH + H+ (R03396, EC 1.1.1.135). Catalysed by GDP-6-deoxy-D-talose 4-dehydrogenase: E0W60_23615. Alternatively: GDP-6-deoxy-D-talose + NADP+ <=> GDP-4-dehydro-6-deoxy-D-mannose + NADPH + H+ (R03398, EC 1.1.1.135). Catalysed by GDP-6-deoxy-D-talose 4-dehydrogenase: E0W60_23615.

## Cysteine biosynthesis, serine => cysteine (module M00021, complete in this genome)
1) L-Serine <=> O-Acetyl-L-serine. L-Serine + Acetyl-CoA <=> O-Acetyl-L-serine + CoA (R00586, EC 2.3.1.30). Catalysed by serine O-acetyltransferase: cysE (E0W60_16325).
2) O-Acetyl-L-serine + Hydrogen sulfide <=> L-Cysteine. O-Acetyl-L-serine + Hydrogen sulfide <=> L-Cysteine + Acetate (R00897, EC 2.5.1.47). Catalysed by cysteine synthase: cysK (E0W60_05500), E0W60_19220, E0W60_22550.

## Glutathione biosynthesis, glutamate => glutathione (module M00118, complete in this genome)
1) L-Glutamate <=> gamma-L-Glutamyl-L-cysteine. ATP + L-Glutamate + L-Cysteine <=> ADP + Orthophosphate + gamma-L-Glutamyl-L-cysteine (R00894, EC 6.3.2.2). Catalysed by glutamate---cysteine ligase: gshA (E0W60_12180); glutamate---cysteine ligase / carboxylate-amine ligase: E0W60_27300.
2) gamma-L-Glutamyl-L-cysteine <=> Glutathione. ATP + gamma-L-Glutamyl-L-cysteine + Glycine <=> ADP + Orthophosphate + Glutathione (R00497, EC 6.3.2.3). Catalysed by glutathione synthase: E0W60_12185.

## Benzene degradation, benzene => catechol (module M00548, complete in this genome)
1) Benzene <=> Phenol. Benzene + Oxygen + NADH + H+ <=> Phenol + NAD+ + H2O (R10042, EC 1.14.13.244). Catalysed by phenol/toluene 2-monooxygenase (NADH) P3/A3: E0W60_07745; phenol/toluene 2-monooxygenase (NADH) P1/A1: E0W60_07735; phenol/toluene 2-monooxygenase (NADH) P2/A2: E0W60_07740; phenol/toluene 2-monooxygenase (NADH) P4/A4: E0W60_07750; phenol/toluene 2-monooxygenase (NADH) P5/A5: E0W60_07755; phenol/toluene 2-monooxygenase (NADH) P0/A0: E0W60_07730.
2) Phenol <=> Catechol. Phenol + Oxygen + NADH + H+ <=> Catechol + NAD+ + H2O (R10043, EC 1.14.13.244). Catalysed by phenol/toluene 2-monooxygenase (NADH) P3/A3: E0W60_07745; phenol/toluene 2-monooxygenase (NADH) P1/A1: E0W60_07735; phenol/toluene 2-monooxygenase (NADH) P2/A2: E0W60_07740; phenol/toluene 2-monooxygenase (NADH) P4/A4: E0W60_07750; phenol/toluene 2-monooxygenase (NADH) P5/A5: E0W60_07755; phenol/toluene 2-monooxygenase (NADH) P0/A0: E0W60_07730.

## Phosphate acetyltransferase-acetate kinase pathway, acetyl-CoA => acetate (module M00579, complete in this genome)
1) Acetyl-CoA <=> Acetyl phosphate. Acetyl-CoA + Orthophosphate <=> CoA + Acetyl phosphate (R00230, EC 2.3.1.8). Catalysed by phosphate acetyltransferase: pta (E0W60_02895), E0W60_03575, E0W60_31120.
2) Acetyl phosphate <=> Acetate. ATP + Acetate <=> ADP + Acetyl phosphate (R00315, EC 2.7.2.1). Catalysed by acetate kinase: E0W60_03570, E0W60_31115.

## Proline degradation, proline => glutamate (module M00970, complete in this genome)
1) L-Proline <=> (S)-1-Pyrroline-5-carboxylate. L-Proline + Quinone <=> (S)-1-Pyrroline-5-carboxylate + Hydroquinone (R01253, EC 1.5.5.2). Catalysed by RHH-type transcriptional regulator, proline utilization regulon repressor / proline dehydrogenase / delta 1-pyrroline-5-carboxylate dehydrogenase: putA (E0W60_27320).
2) (S)-1-Pyrroline-5-carboxylate <=> L-Glutamate 5-semialdehyde. L-Glutamate 5-semialdehyde <=> (S)-1-Pyrroline-5-carboxylate + H2O (R03314). Non-enzymatic.
3) L-Glutamate 5-semialdehyde <=> L-Glutamate. L-Glutamate 5-semialdehyde + NADP+ + H2O <=> L-Glutamate + NADPH + H+ (R13148, EC 1.2.1.88). Catalysed by RHH-type transcriptional regulator, proline utilization regulon repressor / proline dehydrogenase / delta 1-pyrroline-5-carboxylate dehydrogenase: putA.

## Pentose phosphate pathway (Pentose phosphate cycle) (module M00004, partly present)
1) beta-D-Glucose 6-phosphate <=> D-Glucono-1,5-lactone 6-phosphate. Reaction R02736 (zwf), as in step 1 of module M00008. Alternatively: beta-D-Glucose 6-phosphate + NAD+ <=> D-Glucono-1,5-lactone 6-phosphate + NADH + H+ (R10907, EC 1.1.1.363). Catalysed by glucose-6-phosphate 1-dehydrogenase: zwf.
2) D-Glucono-1,5-lactone 6-phosphate <=> 6-Phospho-D-gluconate. Reaction R02035 (pgl), as in step 2 of module M00008.
3) 6-Phospho-D-gluconate <=> D-Ribulose 5-phosphate. Reaction R01528 or R10221. No gene is listed for this step.
4) D-Ribulose 5-phosphate <=> D-Xylulose 5-phosphate. Reaction R01529 (E0W60_01250, E0W60_25640), as in step 13 of module M00165.
5) From the product of step 3: D-Ribulose 5-phosphate <=> D-Ribose 5-phosphate. Reaction R01056 (rpiA), as in step 12 of module M00165.
6) D-Ribose 5-phosphate + D-Xylulose 5-phosphate <=> Sedoheptulose 7-phosphate + D-Glyceraldehyde 3-phosphate. Reaction R01641 (tkt, E0W60_09345, E0W60_09350, E0W60_31715, E0W60_31720), as in step 11 of module M00165.
